Tyrosine metabolism in an organism or community that the file does not name
Subsystem of iVnat (biosustain/iVnat), a genome-scale metabolic model of an organism or community that the file does not name. It holds 7 reactions and 20 genes.
The model file names no subsystems; reactions are grouped by the subsystem or pathway that their identifiers have in BiGG, VMH, KEGG or MetaCyc, so a group may be only a fragment of its pathway.

1. L-Dopachrome delta7-delta2-isomerase (rxn02610_c0), EC 5.3.3.12
   L_Dopachrome <=> DHICA  (cytosol_0)
   Genes: PN96_RS18785 or PN96_RS18785_CDS_1

2. Homogentisate:oxygen 1,2-oxidoreductase (decyclizing) (rxn01825_c0), EC 1.13.11.5
   Homogentisate + O2 <=> H plus + 4_Maleylacetoacetate  (cytosol_0)
   Genes: PN96_RS06770_CDS_1 or PN96_RS06770

3. L tyrosine carboxy lyase tyramine forming (rxn00529_c0), EC 4.1.1.25, 4.1.1.28
   H plus + L_Tyrosine => CO2 + Tyramine  (cytosol_0)
   Genes: PN96_RS14995 or PN96_RS14995_CDS_1

4. 3 4 Dihydroxy L phenylalanine carboxy lyase (rxn01499_c0), EC 4.1.1.25, 4.1.1.28
   H plus + L_Dopa <=> CO2 + Dopamine  (cytosol_0)
   Genes: PN96_RS14995_CDS_1 or PN96_RS14995

5. 3,4-Dihydroxyphenylethyleneglycol:NAD+ oxidoreductase (rxn03333_c0), EC 1.1.1.1
   3 4 Dihydroxyphenylethyleneglycol + NAD <=> NADH + 3 4 Dihydroxymandelaldehyde + H plus  (cytosol_0)
   Genes: PN96_RS22700 or PN96_RS04850 or PN96_RS22450 or PN96_RS17945_CDS_1 or PN96_RS04800 or PN96_RS04850_CDS_1 or PN96_RS03235 or PN96_RS22825 or PN96_RS07500_CDS_1 or PN96_RS22700_CDS_1

6. 5 Carboxymethyl 2 hydroxymuconate delta2 delta4 2 oxo delta3 isomerase (rxn03040_c0), EC 5.3.3.10
   5-Carboxymethyl-2-hydroxymuconate <=> 5 Carboxy 2 oxohept 3 enedioate  (cytosol_0)
   Genes: PN96_RS12245

7. 3-Maleylpyruvate cis-trans-isomerase (rxn02728_c0), EC 5.2.1.2, 5.2.1.4
   Maleylpyruvate <=> 3_Fumarylpyruvate  (cytosol_0)
   Genes: PN96_RS14885_CDS_1 or PN96_RS22910_CDS_1 or PN96_RS09065_CDS_1

Genes: PN96_RS18785, PN96_RS18785_CDS_1, PN96_RS06770_CDS_1, PN96_RS06770, PN96_RS12245, PN96_RS14885_CDS_1, PN96_RS22910_CDS_1, PN96_RS09065_CDS_1, PN96_RS14995, PN96_RS14995_CDS_1, PN96_RS22700, PN96_RS04850, PN96_RS22450, PN96_RS17945_CDS_1, PN96_RS04800, PN96_RS04850_CDS_1, PN96_RS03235, PN96_RS22825, PN96_RS07500_CDS_1, PN96_RS22700_CDS_1